Cysteine Metabolism in Escherichia coli str. K-12 substr. MG1655
Subsystem of model_irr (antoniofranky/COCOA.jl), a genome-scale metabolic model of Escherichia coli str. K-12 substr. MG1655. It holds 11 reactions and 22 genes.

1. Sulfate adenyltransferase, EC 2.7.7.4
   ATP + GTP + H2O + Sulfate -> Adenosine 5'-phosphosulfate + GDP + Phosphate + Diphosphate  (cytosol)
   Genes: cysN [b2751] and cysD [b2752]

2. adenylyl-sulfate kinase, EC 2.7.1.25
   Adenosine 5'-phosphosulfate + ATP -> ADP + H+ + 3'-Phosphoadenylyl sulfate  (cytosol)
   Genes: cysC [b2750]

3. phosphoadenylyl-sulfate reductase (glutaredoxin), EC 1.8.4.8
   glutaredoxin (reduced) + 3'-Phosphoadenylyl sulfate -> glutaredoxin (oxidized) + 2 H+ + Adenosine 3',5'-bisphosphate + Sulfite  (cytosol)
   Genes: (cysH [b2762] and grxA [b0849]) or (cysH [b2762] and grxB [b1064]) or (cysH [b2762] and grxD [b1654]) or (cysH [b2762] and grxC [b3610])

4. 3',5'-bisphosphate nucleotidase, EC 3.1.3.7
   H2O + Adenosine 3',5'-bisphosphate -> AMP + Phosphate  (cytosol)
   Genes: cysQ [b4214]

5. sulfite reductase (NADPH2), EC 1.8.2.2
   5 H+ + 3 NADPH + Sulfite -> 3 H2O + Hydrogen sulfide + 3 NADP+  (cytosol)
   Genes: cysI [b2763] and cysJ [b2764]

6. cysteine synthase, EC 2.5.1.47, 2.5.1.65
   O-Acetyl-L-serine + Hydrogen sulfide -> Acetate + L-Cysteine + H+  (cytosol)
   Genes: cysK [b2414] or cysM [b2421]

7. Cysteine Desulfhydrase, EC 4.1.99.1
   L-Cysteine + H2O -> Hydrogen sulfide + Ammonium + Pyruvate  (cytosol)
   Genes: tnaA [b3708] or metC [b3008]

8. phosphoadenylyl-sulfate reductase (thioredoxin), EC 1.8.4.8
   3'-Phosphoadenylyl sulfate + Reduced thioredoxin -> 2 H+ + Adenosine 3',5'-bisphosphate + Sulfite + Oxidized thioredoxin  (cytosol)
   Genes: (cysH [b2762] and trxC [b2582]) or (cysH [b2762] and trxA [b3781])

9. alanyl aminopeptidase (cys-gly), EC 3.4.11.2
   Cys-Gly + H2O -> L-Cysteine + Glycine  (cytosol)
   Genes: pepD [b0237] or pepN [b0932] or pepA [b4260] or pepB [b2523]

10. serine O-acetyltransferase, EC 2.3.1.30
   O-Acetyl-L-serine + CoA -> Acetyl-CoA + L-Serine  (cytosol)
   Genes: cysE [b3607]

11. serine O-acetyltransferase, EC 2.3.1.30
   Acetyl-CoA + L-Serine -> O-Acetyl-L-serine + CoA  (cytosol)
   Genes: cysE [b3607]